SwH1_transposed_filled_constrained (YahyaFarooqi/AntiGEM): Lipids
Organism: Bacillus subtilis subsp. subtilis str. 168
28 reactions and 21 genes.
The model file names no subsystems; reactions are grouped by the subsystem or pathway that their identifiers have in BiGG, VMH, KEGG or MetaCyc, so a group may be only a fragment of its pathway.

1. 3 hydroxyacyl CoA dehydrogenase  acetoacetyl CoA, EC 1.1.1.35
   Acetoacetyl-CoA + H+ + NADH => S 3 Hydroxybutyryl CoA + NAD+  (cytosol)
   Genes: fadN [BSU32840] or mmgB [BSU24160]

2. 3 hydroxyacyl CoA dehydratase  3 hydroxybutanoyl CoA, EC 4.2.1.150, 4.2.1.17, 4.2.1.55
   S 3 Hydroxybutyryl CoA => Crotonoyl-CoA + H2O  (cytosol)
   Genes: ldeF [BSU18220] or fadB [BSU28540]

3. Enoyl CoA hydratase  bacterial, EC 4.2.1.17
   2-Methylprop-2-enoyl-CoA + H2O + H+ => S 3 Hydroxyisobutyryl CoA  (cytosol)
   Genes: ldeF [BSU18220] or fadB [BSU28540] Closed in the default model.

4. 3 hydroxyacyl CoA dehydratase  3 hydroxydodecanoyl CoA, EC 4.2.1.17, 4.2.1.74
   (S)-3-Hydroxydodecanoyl-CoA => H2O + Trans Dodec 2 enoyl CoA  (cytosol)
   Genes: fadB [BSU28540] or ldeF [BSU18220]

5. Acyl CoA dehydrogenase  dodecanoyl CoA
   H+ + NADH + Trans Dodec 2 enoyl CoA => Dodecanoyl CoA n C120CoA + NAD+  (cytosol)
   Genes: mmgC [BSU24150] or acdA [BSU37170]

6. Acetyl CoA C acyltransferase  dodecanoyl CoA
   Acetyl-CoA + Dodecanoyl CoA n C120CoA => 3-Oxotetradecanoyl-CoA + CoA  (cytosol)
   Genes: fadA [BSU32830]

7. Fatty acid  CoA ligase  Iso C140
   ATP + CoA + Fatty acid (Iso-C14:0) => AMP + Iso C140 CoA + Diphosphate  (cytosol)
   Genes: ldeI [BSU18250] or yhfT [BSU10360] or lcfA [BSU28560] or lcfB [BSU10270]

8. 1 acylglycerol 3 phosphate O acyltransferase
   0.01 1 Acyl sn glycerol 3 phsophate + 0.07 Iso C170 CoA + 0.17 Anteiso C170 CoA + 0.01 Iso C140 CoA + 0.2 Iso C150 CoA + 0.34 Anteiso C150 CoA + 0.05 Iso C160 CoA + 0.1 Palmitoyl-CoA (n-C16:0CoA) + 0.03 Stearyl CoA n C180CoA + 0.03 Tetradecanoyl-CoA (n-C14:0CoA) => 0.01 1 2 diacyl sn glycerol 3 phosphate + CoA  (cytosol)
   Genes: plsC [BSU09540]

9. Phosphatidic acid phosphatase
   0.01 1 2 diacyl sn glycerol 3 phosphate + H2O => 0.01 1 2 diacylglycerol + Phosphate  (cytosol)

10. UDP glucosyltransferase  monoglucosyl
   0.01 1 2 diacylglycerol + UDPglucose => H+ + 0.01 Monoglucosyl 1 2 diacylglycerol + UDP  (cytosol)
   Genes: ugtP [BSU21920]

11. UDP glucosyltransferase  triglucosyl
   0.01 1 2 diacylglycerol + 3 UDPglucose => 3 H+ + 0.01 Triglucosyl 1 2 diacylglycerol + 3 UDP  (cytosol)
   Genes: ugtP [BSU21920]

12. UDP glucosyltransferase  diglucosyl
   0.01 1 2 diacylglycerol + 2 UDPglucose => 0.01 Diglucosyl 1 2 diacylglycerol + 2 H+ + 2 UDP  (cytosol)
   Genes: ugtP [BSU21920]

13. Phosphatidate cytidylyltransferase
   0.01 1 2 diacyl sn glycerol 3 phosphate + CTP + H+ => 0.01 CDPdiacylglycerol B subtilis + Diphosphate  (cytosol)
   Genes: cdsA [BSU16540]

14. CDPdiacylglycerolsn glycerol 3 phosphate 3 phosphatidyltransferase
   0.01 CDPdiacylglycerol B subtilis + Glycerol 3-phosphate => CMP + H+ + 0.01 Phosphatidylglycerophosphate B subtilis  (cytosol)
   Genes: pgsA [BSU16920]

15. Phosphatidylglycerophosphate phosphohydrolase
   H2O + 0.01 Phosphatidylglycerophosphate B subtilis => 0.01 Phosphatidylglycerol B subtils + Phosphate  (cytosol)

16. Cardiolipin synthase
   0.02 Phosphatidylglycerol B subtils => 0.01 Cardiolipin B subtilis + Glycerol  (cytosol)
   Genes: clsB [BSU37190] or clsC [BSU37240] or clsA [BSU36590]

17. Lysylphosphatidylglycerol synthesis
   ATP + L-Lysine + 0.01 Phosphatidylglycerol B subtils => AMP + H+ + 0.01 Lysylphophatidylglycerol + Diphosphate  (cytosol)
   Genes: BG12900

18. CDPdiacylglycerol serine O phosphatidyltransferase
   0.01 CDPdiacylglycerol B subtilis + L-Serine => CMP + H+ + 0.01 Phosphatidylserine B subtilis  (cytosol)
   Genes: pssA [BSU02270]

19. Phosphatidylserine decarboxylase
   0.01 Phosphatidylserine B subtilis => CO2 + 0.01 Phosphatidylethanolamine B subtilis  (cytosol)
   Genes: psd [BSU02290]

20. Glycerol 3 phosphate O acyltransferase
   0.07 Iso C170 CoA + 0.17 Anteiso C170 CoA + 0.01 Iso C140 CoA + 0.2 Iso C150 CoA + 0.34 Anteiso C150 CoA + 0.05 Iso C160 CoA + Glycerol 3-phosphate + 0.1 Palmitoyl-CoA (n-C16:0CoA) + 0.03 Stearyl CoA n C180CoA + 0.03 Tetradecanoyl-CoA (n-C14:0CoA) => 0.01 1 Acyl sn glycerol 3 phsophate + CoA  (cytosol)

21. Fatty acid  CoA ligase  Iso C150
   ATP + CoA + Fatty acid (Iso-C15:0) => AMP + Iso C150 CoA + Diphosphate  (cytosol)
   Genes: yhfT [BSU10360] or ldeI [BSU18250] or lcfA [BSU28560] or lcfB [BSU10270]

22. Acyl CoA dehydrogenase  decanoyl CoA, EC 1.3.99.3
   Trans-Dec-2-enoyl-CoA + H+ + NADH => Decanoyl CoA + NAD+  (cytosol)
   Genes: acdA [BSU37170] or mmgC [BSU24150]

23. Acetyl CoA C acyltransferase  decanoyl CoA, EC 2.3.1.16
   Acetyl-CoA + Decanoyl CoA => 3-Oxododecanoyl-CoA + CoA  (cytosol)
   Genes: fadA [BSU32830]

24. Acyl-CoA dehydrogenase (hexadecanoyl-CoA)
   H+ + Trans-Hexadec-2-enoyl-CoA + NADH => NAD+ + Palmitoyl-CoA (n-C16:0CoA)  (cytosol)
   Genes: mmgC [BSU24150] or acdA [BSU37170]

25. Fatty acid  CoA ligase  Iso C170
   ATP + CoA + Fatty acid (Iso-C17:0) => AMP + Iso C170 CoA + Diphosphate  (cytosol)
   Genes: yhfT [BSU10360] or ldeI [BSU18250] or lcfB [BSU10270] or lcfA [BSU28560]

26. Fatty acid  CoA ligase  anteiso C170
   ATP + CoA + Fatty acid (Anteiso-C17:0) => AMP + Anteiso C170 CoA + Diphosphate  (cytosol)
   Genes: lcfA [BSU28560] or lcfB [BSU10270] or yhfT [BSU10360] or ldeI [BSU18250]

27. Fatty acid  CoA ligase  anteiso C150
   ATP + CoA + Fatty acid (Anteiso-C15:0) => AMP + Anteiso C150 CoA + Diphosphate  (cytosol)
   Genes: lcfA [BSU28560] or ldeI [BSU18250] or yhfT [BSU10360] or lcfB [BSU10270]

28. Fatty acid  CoA ligase  Iso C160
   ATP + CoA + Fatty acid (iso-C16:0) => AMP + Iso C160 CoA + Diphosphate  (cytosol)
   Genes: lcfB [BSU10270] or yhfT [BSU10360] or ldeI [BSU18250] or lcfA [BSU28560]

Genes: fadA, plsC, pgsA, pssA, clsB, clsC, clsA, fadN, mmgB, ldeF, fadB, BG12900, psd, ugtP, ldeI, yhfT, lcfA, lcfB, acdA, mmgC, cdsA